One subsystem of Path2Models BMID000000140498, a genome-scale metabolic model of Thermus thermophilus (strain HB8 / ATCC 27634 / DSM 579): 3 reactions and 3 genes.
The model assigns no subsystems; reactions are grouped by the KEGG pathway of their KEGG reaction, so a group may be only a fragment of its pathway. Arrows are two-way because the pipeline did not curate directions.

- H2O + lactosyl-N-acylsphingosine <=> D-galactosyl-N-acylsphingosine + D-galactopyranose in the intracellular. Digalactosylceramide galactohydrolase (EC 3.2.1.22), encoded by TTH_RS10565.
- H2O + lactosyl-N-acylsphingosine <=> beta-D-glucosyl-(1<->1)-ceramide + D-galactopyranose in the intracellular. R06099 (EC 3.2.1.23), encoded by TTH_RS10160 or TTHB034.
- H(+) + UDP + lactosyl-N-acylsphingosine <=> beta-D-glucosyl-(1<->1)-ceramide + UDP-alpha-D-galactose in the intracellular. UDP-galactose:beta-D-glucosyl-(1<->1)-ceramide beta-1,4-galactosyltransferase (EC 2.4.1.274, 2.4.1.275), encoded by TTH_RS10160 or TTHB034.

Genes: TTH_RS10565, TTH_RS10160, TTHB034

Subsystem: Sphingolipid metabolism